A KEGG organism pathway
Organism: Eutypa lata (Eukaryotes > Fungi > Ascomycetes > Sordariomycetes)
Genes are placed on KEGG's reference pathway by orthology. The organism may not use every step.
Only part of this genome's gene assignments is listed here.

Reaction sequence 1
1) Acetyl-[acyl-carrier protein] + Malonyl-[acyl-carrier protein] => Acetoacetyl-[acp]. Acetyl-[acyl-carrier protein] + Malonyl-[acyl-carrier protein] <=> Acetoacetyl-[acp] + CO2 + Acyl-carrier protein (R04355, EC 2.3.1.179, 2.3.1.86). Catalysed by fatty acid synthase subunit alpha, fungi type: UCREL1_2866, UCREL1_3665; 3-oxoacyl-[acyl-carrier-protein] synthase II: UCREL1_4542.
2) Acetoacetyl-[acp] => (3R)-3-Hydroxybutanoyl-[acyl-carrier protein]. (3R)-3-Hydroxybutanoyl-[acyl-carrier protein] + NADP+ <=> Acetoacetyl-[acp] + NADPH + H+ (R04533, EC 1.1.1.100, 2.3.1.86). Catalysed by 3-oxoacyl-[acyl-carrier protein] reductase: UCREL1_11155, UCREL1_9302, UCREL1_9775; fatty acid synthase subunit alpha, fungi type: UCREL1_2866, UCREL1_3665.
3) (3R)-3-Hydroxybutanoyl-[acyl-carrier protein] => But-2-enoyl-[acyl-carrier protein]. (3R)-3-Hydroxybutanoyl-[acyl-carrier protein] <=> But-2-enoyl-[acyl-carrier protein] + H2O (R04428, EC 2.3.1.86). Catalysed by fatty acid synthase subunit beta, fungi type: UCREL1_2864, UCREL1_3666.
4) But-2-enoyl-[acyl-carrier protein] => Butyryl-[acp]. Butyryl-[acp] + NADP+ <=> But-2-enoyl-[acyl-carrier protein] + NADPH + H+ (R04430, EC 2.3.1.86, 1.3.1.-). Catalysed by fatty acid synthase subunit beta, fungi type: UCREL1_2864, UCREL1_3666; mitochondrial enoyl-[acyl-carrier protein] reductase / trans-2-enoyl-CoA reductase: UCREL1_7638.
5) Butyryl-[acp] + Malonyl-[acyl-carrier protein] => 3-Oxohexanoyl-[acp]. Butyryl-[acp] + Malonyl-[acyl-carrier protein] <=> 3-Oxohexanoyl-[acp] + CO2 + Acyl-carrier protein (R04952, EC 2.3.1.179, 2.3.1.86). Catalysed by fatty acid synthase subunit alpha, fungi type: UCREL1_2866, UCREL1_3665; 3-oxoacyl-[acyl-carrier-protein] synthase II: UCREL1_4542.
6) 3-Oxohexanoyl-[acp] => (3R)-3-Hydroxyhexanoyl-[acyl-carrier protein]. (3R)-3-Hydroxyhexanoyl-[acyl-carrier protein] + NADP+ <=> 3-Oxohexanoyl-[acp] + NADPH + H+ (R04953, EC 1.1.1.100, 2.3.1.86). Catalysed by 3-oxoacyl-[acyl-carrier protein] reductase: UCREL1_11155, UCREL1_9302, UCREL1_9775; fatty acid synthase subunit alpha, fungi type: UCREL1_2866, UCREL1_3665.
7) (3R)-3-Hydroxyhexanoyl-[acyl-carrier protein] => trans-Hex-2-enoyl-[acp]. (3R)-3-Hydroxyhexanoyl-[acyl-carrier protein] <=> trans-Hex-2-enoyl-[acp] + H2O (R04954, EC 2.3.1.86). Catalysed by fatty acid synthase subunit beta, fungi type: UCREL1_2864, UCREL1_3666.
8) trans-Hex-2-enoyl-[acp] => Hexanoyl-[acp]. Hexanoyl-[acp] + NADP+ <=> trans-Hex-2-enoyl-[acp] + NADPH + H+ (R04956, EC 2.3.1.86, 1.3.1.-). Catalysed by fatty acid synthase subunit beta, fungi type: UCREL1_2864, UCREL1_3666; mitochondrial enoyl-[acyl-carrier protein] reductase / trans-2-enoyl-CoA reductase: UCREL1_7638.
9) Hexanoyl-[acp] + Malonyl-[acyl-carrier protein] => 3-Oxooctanoyl-[acp]. Hexanoyl-[acp] + Malonyl-[acyl-carrier protein] <=> 3-Oxooctanoyl-[acp] + CO2 + Acyl-carrier protein (R04957, EC 2.3.1.179, 2.3.1.86). Catalysed by fatty acid synthase subunit alpha, fungi type: UCREL1_2866, UCREL1_3665; 3-oxoacyl-[acyl-carrier-protein] synthase II: UCREL1_4542.
10) 3-Oxooctanoyl-[acp] => (3R)-3-Hydroxyoctanoyl-[acyl-carrier protein]. (3R)-3-Hydroxyoctanoyl-[acyl-carrier protein] + NADP+ <=> 3-Oxooctanoyl-[acp] + NADPH + H+ (R04536, EC 1.1.1.100, 2.3.1.86). Catalysed by 3-oxoacyl-[acyl-carrier protein] reductase: UCREL1_11155, UCREL1_9302, UCREL1_9775; fatty acid synthase subunit alpha, fungi type: UCREL1_2866, UCREL1_3665.
11) (3R)-3-Hydroxyoctanoyl-[acyl-carrier protein] => trans-Oct-2-enoyl-[acp]. (3R)-3-Hydroxyoctanoyl-[acyl-carrier protein] <=> trans-Oct-2-enoyl-[acp] + H2O (R04537, EC 2.3.1.86). Catalysed by fatty acid synthase subunit beta, fungi type: UCREL1_2864, UCREL1_3666.
12) trans-Oct-2-enoyl-[acp] => Octanoyl-[acp]. Octanoyl-[acp] + NADP+ <=> trans-Oct-2-enoyl-[acp] + NADPH + H+ (R04959, EC 2.3.1.86, 1.3.1.-). Catalysed by fatty acid synthase subunit beta, fungi type: UCREL1_2864, UCREL1_3666; mitochondrial enoyl-[acyl-carrier protein] reductase / trans-2-enoyl-CoA reductase: UCREL1_7638.
13) Octanoyl-[acp] + Malonyl-[acyl-carrier protein] => 3-Oxodecanoyl-[acp]. Octanoyl-[acp] + Malonyl-[acyl-carrier protein] <=> 3-Oxodecanoyl-[acp] + CO2 + Acyl-carrier protein (R04960, EC 2.3.1.179, 2.3.1.86). Catalysed by fatty acid synthase subunit alpha, fungi type: UCREL1_2866, UCREL1_3665; 3-oxoacyl-[acyl-carrier-protein] synthase II: UCREL1_4542.
14) 3-Oxodecanoyl-[acp] => (3R)-3-Hydroxydecanoyl-[acyl-carrier protein]. (3R)-3-Hydroxydecanoyl-[acyl-carrier protein] + NADP+ <=> 3-Oxodecanoyl-[acp] + NADPH (R04534, EC 1.1.1.100, 2.3.1.86). Catalysed by 3-oxoacyl-[acyl-carrier protein] reductase: UCREL1_11155, UCREL1_9302, UCREL1_9775; fatty acid synthase subunit alpha, fungi type: UCREL1_2866, UCREL1_3665.
15) (3R)-3-Hydroxydecanoyl-[acyl-carrier protein] => trans-Dec-2-enoyl-[acp]. (3R)-3-Hydroxydecanoyl-[acyl-carrier protein] <=> trans-Dec-2-enoyl-[acp] + H2O (R04535, EC 2.3.1.86). Catalysed by fatty acid synthase subunit beta, fungi type: UCREL1_2864, UCREL1_3666.
16) trans-Dec-2-enoyl-[acp] => Decanoyl-[acp]. Decanoyl-[acp] + NADP+ <=> trans-Dec-2-enoyl-[acp] + NADPH + H+ (R04962, EC 2.3.1.86, 1.3.1.-). Catalysed by fatty acid synthase subunit beta, fungi type: UCREL1_2864, UCREL1_3666; mitochondrial enoyl-[acyl-carrier protein] reductase / trans-2-enoyl-CoA reductase: UCREL1_7638.
17) Decanoyl-[acp] + Malonyl-[acyl-carrier protein] => 3-Oxododecanoyl-[acp]. Decanoyl-[acp] + Malonyl-[acyl-carrier protein] <=> 3-Oxododecanoyl-[acp] + CO2 + Acyl-carrier protein (R04963, EC 2.3.1.179, 2.3.1.86). Catalysed by fatty acid synthase subunit alpha, fungi type: UCREL1_2866, UCREL1_3665; 3-oxoacyl-[acyl-carrier-protein] synthase II: UCREL1_4542.
18) 3-Oxododecanoyl-[acp] => (3R)-3-Hydroxydodecanoyl-[acyl-carrier protein]. (3R)-3-Hydroxydodecanoyl-[acyl-carrier protein] + NADP+ <=> 3-Oxododecanoyl-[acp] + NADPH + H+ (R04964, EC 1.1.1.100, 2.3.1.86). Catalysed by 3-oxoacyl-[acyl-carrier protein] reductase: UCREL1_11155, UCREL1_9302, UCREL1_9775; fatty acid synthase subunit alpha, fungi type: UCREL1_2866, UCREL1_3665.
19) (3R)-3-Hydroxydodecanoyl-[acyl-carrier protein] => trans-Dodec-2-enoyl-[acp]. (3R)-3-Hydroxydodecanoyl-[acyl-carrier protein] <=> trans-Dodec-2-enoyl-[acp] + H2O (R04965, EC 2.3.1.86). Catalysed by fatty acid synthase subunit beta, fungi type: UCREL1_2864, UCREL1_3666.
20) trans-Dodec-2-enoyl-[acp] => Dodecanoyl-[acyl-carrier protein]. Dodecanoyl-[acyl-carrier protein] + NADP+ <=> trans-Dodec-2-enoyl-[acp] + NADPH + H+ (R04725, EC 2.3.1.86, 1.3.1.-). Catalysed by fatty acid synthase subunit beta, fungi type: UCREL1_2864, UCREL1_3666; mitochondrial enoyl-[acyl-carrier protein] reductase / trans-2-enoyl-CoA reductase: UCREL1_7638.
21) Dodecanoyl-[acyl-carrier protein] + Malonyl-[acyl-carrier protein] => 3-Oxotetradecanoyl-[acp]. Dodecanoyl-[acyl-carrier protein] + Malonyl-[acyl-carrier protein] <=> 3-Oxotetradecanoyl-[acp] + CO2 + Acyl-carrier protein (R04726, EC 2.3.1.179, 2.3.1.86). Catalysed by fatty acid synthase subunit alpha, fungi type: UCREL1_2866, UCREL1_3665; 3-oxoacyl-[acyl-carrier-protein] synthase II: UCREL1_4542.
22) 3-Oxotetradecanoyl-[acp] => (3R)-3-Hydroxytetradecanoyl-[acyl-carrier protein]. (3R)-3-Hydroxytetradecanoyl-[acyl-carrier protein] + NADP+ <=> 3-Oxotetradecanoyl-[acp] + NADPH + H+ (R04566, EC 1.1.1.100, 2.3.1.86). Catalysed by 3-oxoacyl-[acyl-carrier protein] reductase: UCREL1_11155, UCREL1_9302, UCREL1_9775; fatty acid synthase subunit alpha, fungi type: UCREL1_2866, UCREL1_3665.
23) (3R)-3-Hydroxytetradecanoyl-[acyl-carrier protein] => trans-Tetradec-2-enoyl-[acp]. (3R)-3-Hydroxytetradecanoyl-[acyl-carrier protein] <=> trans-Tetradec-2-enoyl-[acp] + H2O (R04568, EC 2.3.1.86). Catalysed by fatty acid synthase subunit beta, fungi type: UCREL1_2864, UCREL1_3666.
24) trans-Tetradec-2-enoyl-[acp] => Tetradecanoyl-[acp]. Tetradecanoyl-[acp] + NADP+ <=> trans-Tetradec-2-enoyl-[acp] + NADPH + H+ (R04967, EC 2.3.1.86, 1.3.1.-). Catalysed by fatty acid synthase subunit beta, fungi type: UCREL1_2864, UCREL1_3666; mitochondrial enoyl-[acyl-carrier protein] reductase / trans-2-enoyl-CoA reductase: UCREL1_7638.
25) Tetradecanoyl-[acp] + Malonyl-[acyl-carrier protein] => 3-Oxohexadecanoyl-[acp]. Tetradecanoyl-[acp] + Malonyl-[acyl-carrier protein] <=> 3-Oxohexadecanoyl-[acp] + CO2 + Acyl-carrier protein (R04968, EC 2.3.1.179, 2.3.1.86). Catalysed by fatty acid synthase subunit alpha, fungi type: UCREL1_2866, UCREL1_3665; 3-oxoacyl-[acyl-carrier-protein] synthase II: UCREL1_4542.
26) 3-Oxohexadecanoyl-[acp] => (3R)-3-Hydroxypalmitoyl-[acyl-carrier protein]. (3R)-3-Hydroxypalmitoyl-[acyl-carrier protein] + NADP+ <=> 3-Oxohexadecanoyl-[acp] + NADPH + H+ (R04543, EC 1.1.1.100, 2.3.1.86). Catalysed by 3-oxoacyl-[acyl-carrier protein] reductase: UCREL1_11155, UCREL1_9302, UCREL1_9775; fatty acid synthase subunit alpha, fungi type: UCREL1_2866, UCREL1_3665.
27) (3R)-3-Hydroxypalmitoyl-[acyl-carrier protein] => trans-Hexadec-2-enoyl-[acp]. (3R)-3-Hydroxypalmitoyl-[acyl-carrier protein] <=> trans-Hexadec-2-enoyl-[acp] + H2O (R04544, EC 2.3.1.86). Catalysed by fatty acid synthase subunit beta, fungi type: UCREL1_2864, UCREL1_3666.
28) trans-Hexadec-2-enoyl-[acp] => Hexadecanoyl-[acp]. Hexadecanoyl-[acp] + NADP+ <=> trans-Hexadec-2-enoyl-[acp] + NADPH + H+ (R04970, EC 2.3.1.86, 1.3.1.-). Catalysed by fatty acid synthase subunit beta, fungi type: UCREL1_2864, UCREL1_3666; mitochondrial enoyl-[acyl-carrier protein] reductase / trans-2-enoyl-CoA reductase: UCREL1_7638.

Reaction sequence 2
1) Palmitoyl-CoA => trans-Hexadec-2-enoyl-CoA. Palmitoyl-CoA + FAD <=> trans-Hexadec-2-enoyl-CoA + FADH2 (R01279, EC 1.3.3.6, 1.3.8.7). Catalysed by acyl-CoA oxidase: UCREL1_10025, UCREL1_4033; acyl-CoA dehydrogenase: UCREL1_10305, UCREL1_848.
2) trans-Hexadec-2-enoyl-CoA <=> (S)-3-Hydroxyhexadecanoyl-CoA. (S)-3-Hydroxyhexadecanoyl-CoA <=> trans-Hexadec-2-enoyl-CoA + H2O (R04738, EC 4.2.1.17). Catalysed by enoyl-CoA hydratase: UCREL1_536, UCREL1_6082.
3) (S)-3-Hydroxyhexadecanoyl-CoA <=> 3-Oxopalmitoyl-CoA. (S)-3-Hydroxyhexadecanoyl-CoA + NAD+ <=> 3-Oxopalmitoyl-CoA + NADH + H+ (R04737, EC 1.1.1.35). Catalysed by 3-hydroxyacyl-CoA dehydrogenase: UCREL1_1123.
4) 3-Oxopalmitoyl-CoA <=> Tetradecanoyl-CoA + Acetyl-CoA. Tetradecanoyl-CoA + Acetyl-CoA <=> CoA + 3-Oxopalmitoyl-CoA (R03991, EC 2.3.1.16). Catalysed by acetyl-CoA acyltransferase 1: UCREL1_10554, UCREL1_2946, UCREL1_908.
5) Tetradecanoyl-CoA => trans-Tetradec-2-enoyl-CoA. Tetradecanoyl-CoA + FAD <=> trans-Tetradec-2-enoyl-CoA + FADH2 (R03990, EC 1.3.3.6, 1.3.8.7). Catalysed by acyl-CoA oxidase: UCREL1_10025, UCREL1_4033; acyl-CoA dehydrogenase: UCREL1_10305, UCREL1_848.
6) trans-Tetradec-2-enoyl-CoA <=> (S)-3-Hydroxytetradecanoyl-CoA. (S)-3-Hydroxytetradecanoyl-CoA <=> trans-Tetradec-2-enoyl-CoA + H2O (R04740, EC 4.2.1.17). Catalysed by enoyl-CoA hydratase: UCREL1_536, UCREL1_6082.
7) (S)-3-Hydroxytetradecanoyl-CoA <=> 3-Oxotetradecanoyl-CoA. (S)-3-Hydroxytetradecanoyl-CoA + NAD+ <=> 3-Oxotetradecanoyl-CoA + NADH (R04739, EC 1.1.1.35). Catalysed by 3-hydroxyacyl-CoA dehydrogenase: UCREL1_1123.
8) 3-Oxotetradecanoyl-CoA <=> Lauroyl-CoA + Acetyl-CoA. Lauroyl-CoA + Acetyl-CoA <=> CoA + 3-Oxotetradecanoyl-CoA (R03858, EC 2.3.1.16). Catalysed by acetyl-CoA acyltransferase 1: UCREL1_10554, UCREL1_2946, UCREL1_908.
9) Lauroyl-CoA => 2-trans-Dodecenoyl-CoA. Lauroyl-CoA + FAD <=> 2-trans-Dodecenoyl-CoA + FADH2 (R03857, EC 1.3.3.6, 1.3.8.7). Catalysed by acyl-CoA oxidase: UCREL1_10025, UCREL1_4033; acyl-CoA dehydrogenase: UCREL1_10305, UCREL1_848.
10) 2-trans-Dodecenoyl-CoA <=> (S)-3-Hydroxydodecanoyl-CoA. (S)-3-Hydroxydodecanoyl-CoA <=> 2-trans-Dodecenoyl-CoA + H2O (R04170, EC 4.2.1.17). Catalysed by enoyl-CoA hydratase: UCREL1_536, UCREL1_6082.
11) (S)-3-Hydroxydodecanoyl-CoA <=> 3-Oxododecanoyl-CoA. (S)-3-Hydroxydodecanoyl-CoA + NAD+ <=> 3-Oxododecanoyl-CoA + NADH + H+ (R04741, EC 1.1.1.35). Catalysed by 3-hydroxyacyl-CoA dehydrogenase: UCREL1_1123.
12) 3-Oxododecanoyl-CoA <=> Decanoyl-CoA + Acetyl-CoA. Decanoyl-CoA + Acetyl-CoA <=> CoA + 3-Oxododecanoyl-CoA (R04742, EC 2.3.1.16). Catalysed by acetyl-CoA acyltransferase 1: UCREL1_10554, UCREL1_2946, UCREL1_908.
13) Decanoyl-CoA => trans-Dec-2-enoyl-CoA. Decanoyl-CoA + FAD <=> trans-Dec-2-enoyl-CoA + FADH2 (R04754, EC 1.3.3.6, 1.3.8.7). Catalysed by acyl-CoA oxidase: UCREL1_10025, UCREL1_4033; acyl-CoA dehydrogenase: UCREL1_10305, UCREL1_848.
14) trans-Dec-2-enoyl-CoA <=> (S)-Hydroxydecanoyl-CoA. (S)-Hydroxydecanoyl-CoA <=> trans-Dec-2-enoyl-CoA + H2O (R04744, EC 4.2.1.17). Catalysed by enoyl-CoA hydratase: UCREL1_536, UCREL1_6082.
15) (S)-Hydroxydecanoyl-CoA <=> 3-Oxodecanoyl-CoA. (S)-Hydroxydecanoyl-CoA + NAD+ <=> 3-Oxodecanoyl-CoA + NADH + H+ (R04743, EC 1.1.1.35). Catalysed by 3-hydroxyacyl-CoA dehydrogenase: UCREL1_1123.
16) 3-Oxodecanoyl-CoA <=> Octanoyl-CoA + Acetyl-CoA. Octanoyl-CoA + Acetyl-CoA <=> CoA + 3-Oxodecanoyl-CoA (R03778, EC 2.3.1.16). Catalysed by acetyl-CoA acyltransferase 1: UCREL1_10554, UCREL1_2946, UCREL1_908.
17) Octanoyl-CoA => trans-Oct-2-enoyl-CoA. Octanoyl-CoA + FAD <=> trans-Oct-2-enoyl-CoA + FADH2 (R03777, EC 1.3.3.6, 1.3.8.7). Catalysed by acyl-CoA oxidase: UCREL1_10025, UCREL1_4033; acyl-CoA dehydrogenase: UCREL1_10305, UCREL1_848.
18) trans-Oct-2-enoyl-CoA <=> (S)-3-Hydroxyoctanoyl-CoA. (S)-3-Hydroxyoctanoyl-CoA <=> trans-Oct-2-enoyl-CoA + H2O (R04746, EC 4.2.1.17). Catalysed by enoyl-CoA hydratase: UCREL1_536, UCREL1_6082.
19) (S)-3-Hydroxyoctanoyl-CoA <=> 3-Oxooctanoyl-CoA. (S)-3-Hydroxyoctanoyl-CoA + NAD+ <=> 3-Oxooctanoyl-CoA + NADH + H+ (R04745, EC 1.1.1.35). Catalysed by 3-hydroxyacyl-CoA dehydrogenase: UCREL1_1123.
20) 3-Oxooctanoyl-CoA <=> Hexanoyl-CoA + Acetyl-CoA. Hexanoyl-CoA + Acetyl-CoA <=> CoA + 3-Oxooctanoyl-CoA (R04747, EC 2.3.1.16). Catalysed by acetyl-CoA acyltransferase 1: UCREL1_10554, UCREL1_2946, UCREL1_908.
21) Hexanoyl-CoA => trans-Hex-2-enoyl-CoA. Hexanoyl-CoA + FAD <=> trans-Hex-2-enoyl-CoA + FADH2 (R04751, EC 1.3.3.6, 1.3.8.5, 1.3.8.7). Catalysed by acyl-CoA oxidase: UCREL1_10025, UCREL1_4033; acyl-CoA dehydrogenase: UCREL1_10305, UCREL1_848; short-chain 2-methylacyl-CoA dehydrogenase: UCREL1_10586.
22) trans-Hex-2-enoyl-CoA <=> (S)-Hydroxyhexanoyl-CoA. (S)-Hydroxyhexanoyl-CoA <=> trans-Hex-2-enoyl-CoA + H2O (R04749, EC 4.2.1.17). Catalysed by enoyl-CoA hydratase: UCREL1_536, UCREL1_6082.
23) (S)-Hydroxyhexanoyl-CoA <=> 3-Oxohexanoyl-CoA. (S)-Hydroxyhexanoyl-CoA + NAD+ <=> 3-Oxohexanoyl-CoA + NADH + H+ (R04748, EC 1.1.1.35). Catalysed by 3-hydroxyacyl-CoA dehydrogenase: UCREL1_1123.
24) 3-Oxohexanoyl-CoA <=> Butanoyl-CoA + Acetyl-CoA. Acetyl-CoA + Butanoyl-CoA <=> CoA + 3-Oxohexanoyl-CoA (R01177, EC 2.3.1.16, 2.3.1.9). Catalysed by acetyl-CoA C-acetyltransferase: UCREL1_2449, UCREL1_5093; acetyl-CoA acyltransferase 1: UCREL1_10554, UCREL1_2946, UCREL1_908.
25) Butanoyl-CoA <=> Crotonoyl-CoA. Butanoyl-CoA + FAD <=> FADH2 + Crotonoyl-CoA (R01175, EC 1.3.3.6, 1.3.8.7). Catalysed by acyl-CoA oxidase: UCREL1_10025, UCREL1_4033; acyl-CoA dehydrogenase: UCREL1_10305, UCREL1_848; short-chain 2-methylacyl-CoA dehydrogenase: UCREL1_10586.
26) Crotonoyl-CoA <=> (S)-3-Hydroxybutanoyl-CoA. (S)-3-Hydroxybutanoyl-CoA <=> Crotonoyl-CoA + H2O (R03026, EC 4.2.1.17). Catalysed by enoyl-CoA hydratase: UCREL1_536, UCREL1_6082.
27) (S)-3-Hydroxybutanoyl-CoA <=> Acetoacetyl-CoA. (S)-3-Hydroxybutanoyl-CoA + NAD+ <=> Acetoacetyl-CoA + NADH + H+ (R01975, EC 1.1.1.35). Catalysed by 3-hydroxyacyl-CoA dehydrogenase: UCREL1_1123.
28) Acetoacetyl-CoA <=> Acetyl-CoA. 2 Acetyl-CoA <=> CoA + Acetoacetyl-CoA (R00238, EC 2.3.1.16, 2.3.1.9). Catalysed by acetyl-CoA C-acetyltransferase: UCREL1_2449, UCREL1_5093; acetyl-CoA acyltransferase 1: UCREL1_10554, UCREL1_2946, UCREL1_908.

Reaction sequence 3
1) Acetyl-CoA => Malonyl-CoA. ATP + Acetyl-CoA + HCO3- <=> ADP + Orthophosphate + Malonyl-CoA (R00742, EC 6.4.1.2). Catalysed by acetyl-CoA carboxylase / biotin carboxylase 1: UCREL1_5819.
2) Malonyl-CoA => Malonyl-[acyl-carrier protein]. Malonyl-CoA + Acyl-carrier protein <=> CoA + Malonyl-[acyl-carrier protein] (R01626, EC 2.3.1.39, 2.3.1.86). Catalysed by [acyl-carrier-protein] S-malonyltransferase: UCREL1_7004; fatty acid synthase subunit beta, fungi type: UCREL1_2864, UCREL1_3666.
3) From the substrate of step 1: Acetyl-CoA => Acetyl-[acyl-carrier protein]. Acetyl-CoA + Acyl-carrier protein <=> CoA + Acetyl-[acyl-carrier protein] (R01624, EC 2.3.1.86). Catalysed by fatty acid synthase subunit beta, fungi type: UCREL1_2864, UCREL1_3666.
4) Acetyl-[acyl-carrier protein] + Malonyl-[acyl-carrier protein] => Acetoacetyl-[acp]. Reaction R04355 (UCREL1_2866, UCREL1_3665, UCREL1_4542), as in step 1 of reaction sequence 1.

Reaction sequence 4 (genes listed for only part of it)
1) Acyl-CoA + Acetyl-CoA => 3-Oxoacyl-CoA. Reaction R00391.
2) 3-Oxoacyl-CoA => (3S)-3-Hydroxyacyl-CoA. (3S)-3-Hydroxyacyl-CoA + NAD+ <=> 3-Oxoacyl-CoA + NADH + H+ (R01778, EC 1.1.1.35). Catalysed by 3-hydroxyacyl-CoA dehydrogenase: UCREL1_1123.
3) (3S)-3-Hydroxyacyl-CoA => trans-2,3-Dehydroacyl-CoA. (3S)-3-Hydroxyacyl-CoA <=> trans-2,3-Dehydroacyl-CoA + H2O (R02685, EC 4.2.1.17). Catalysed by enoyl-CoA hydratase: UCREL1_536, UCREL1_6082.
4) trans-2,3-Dehydroacyl-CoA => Acyl-CoA. Acyl-CoA + NADP+ <=> trans-2,3-Dehydroacyl-CoA + NADPH + H+ (R07162, EC 1.3.1.38). Catalysed by mitochondrial enoyl-[acyl-carrier protein] reductase / trans-2-enoyl-CoA reductase: UCREL1_7638.
5) From the substrate of step 1: Butanoyl-CoA + Acetyl-CoA <=> 3-Oxohexanoyl-CoA. Reaction R01177 (UCREL1_2449, UCREL1_5093, UCREL1_10554, UCREL1_2946, UCREL1_908), as in step 24 of reaction sequence 2.
6) 3-Oxohexanoyl-CoA <=> (S)-Hydroxyhexanoyl-CoA. Reaction R04748 (UCREL1_1123), as in step 23 of reaction sequence 2.
7) (S)-Hydroxyhexanoyl-CoA <=> trans-Hex-2-enoyl-CoA. Reaction R04749 (UCREL1_536, UCREL1_6082), as in step 22 of reaction sequence 2.
8) trans-Hex-2-enoyl-CoA => Hexanoyl-CoA. trans-Hex-2-enoyl-CoA + NADPH + H+ <=> Hexanoyl-CoA + NADP+ (R06985, EC 1.3.1.38). Catalysed by mitochondrial enoyl-[acyl-carrier protein] reductase / trans-2-enoyl-CoA reductase: UCREL1_7638.
9) Hexanoyl-CoA + Acetyl-CoA <=> 3-Oxooctanoyl-CoA. Reaction R04747 (UCREL1_10554, UCREL1_2946, UCREL1_908), as in step 20 of reaction sequence 2.
10) 3-Oxooctanoyl-CoA <=> (S)-3-Hydroxyoctanoyl-CoA. Reaction R04745 (UCREL1_1123), as in step 19 of reaction sequence 2.
11) (S)-3-Hydroxyoctanoyl-CoA <=> trans-Oct-2-enoyl-CoA. Reaction R04746 (UCREL1_536, UCREL1_6082), as in step 18 of reaction sequence 2.
12) trans-Oct-2-enoyl-CoA => Octanoyl-CoA. Octanoyl-CoA + NADP+ <=> trans-Oct-2-enoyl-CoA + NADPH + H+ (R03776, EC 1.3.1.38). Catalysed by mitochondrial enoyl-[acyl-carrier protein] reductase / trans-2-enoyl-CoA reductase: UCREL1_7638.
13) Octanoyl-CoA + Acetyl-CoA <=> 3-Oxodecanoyl-CoA. Reaction R03778 (UCREL1_10554, UCREL1_2946, UCREL1_908), as in step 16 of reaction sequence 2.
14) 3-Oxodecanoyl-CoA <=> (S)-Hydroxydecanoyl-CoA. Reaction R04743 (UCREL1_1123), as in step 15 of reaction sequence 2.
15) (S)-Hydroxydecanoyl-CoA <=> trans-Dec-2-enoyl-CoA. Reaction R04744 (UCREL1_536, UCREL1_6082), as in step 14 of reaction sequence 2.
16) trans-Dec-2-enoyl-CoA => Decanoyl-CoA. Decanoyl-CoA + NADP+ <=> trans-Dec-2-enoyl-CoA + NADPH + H+ (R04753, EC 1.3.1.38). Catalysed by mitochondrial enoyl-[acyl-carrier protein] reductase / trans-2-enoyl-CoA reductase: UCREL1_7638.
17) Decanoyl-CoA + Acetyl-CoA <=> 3-Oxododecanoyl-CoA. Reaction R04742 (UCREL1_10554, UCREL1_2946, UCREL1_908), as in step 12 of reaction sequence 2.
18) 3-Oxododecanoyl-CoA <=> (S)-3-Hydroxydodecanoyl-CoA. Reaction R04741 (UCREL1_1123), as in step 11 of reaction sequence 2.
19) (S)-3-Hydroxydodecanoyl-CoA <=> 2-trans-Dodecenoyl-CoA. Reaction R04170 (UCREL1_536, UCREL1_6082), as in step 10 of reaction sequence 2.
20) 2-trans-Dodecenoyl-CoA => Lauroyl-CoA. Lauroyl-CoA + NADP+ <=> 2-trans-Dodecenoyl-CoA + NADPH + H+ (R03856, EC 1.3.1.38). Catalysed by mitochondrial enoyl-[acyl-carrier protein] reductase / trans-2-enoyl-CoA reductase: UCREL1_7638.
21) Lauroyl-CoA + Acetyl-CoA <=> 3-Oxotetradecanoyl-CoA. Reaction R03858 (UCREL1_10554, UCREL1_2946, UCREL1_908), as in step 8 of reaction sequence 2.
22) 3-Oxotetradecanoyl-CoA <=> (S)-3-Hydroxytetradecanoyl-CoA. Reaction R04739 (UCREL1_1123), as in step 7 of reaction sequence 2.
23) (S)-3-Hydroxytetradecanoyl-CoA <=> trans-Tetradec-2-enoyl-CoA. Reaction R04740 (UCREL1_536, UCREL1_6082), as in step 6 of reaction sequence 2.
24) trans-Tetradec-2-enoyl-CoA => Tetradecanoyl-CoA. Tetradecanoyl-CoA + NADP+ <=> trans-Tetradec-2-enoyl-CoA + NADPH + H+ (R03989, EC 1.3.1.38). Catalysed by mitochondrial enoyl-[acyl-carrier protein] reductase / trans-2-enoyl-CoA reductase: UCREL1_7638.
25) Tetradecanoyl-CoA + Acetyl-CoA <=> 3-Oxopalmitoyl-CoA. Reaction R03991 (UCREL1_10554, UCREL1_2946, UCREL1_908), as in step 4 of reaction sequence 2.
26) 3-Oxopalmitoyl-CoA <=> (S)-3-Hydroxyhexadecanoyl-CoA. Reaction R04737 (UCREL1_1123), as in step 3 of reaction sequence 2.
27) (S)-3-Hydroxyhexadecanoyl-CoA <=> trans-Hexadec-2-enoyl-CoA. Reaction R04738 (UCREL1_536, UCREL1_6082), as in step 2 of reaction sequence 2.
28) trans-Hexadec-2-enoyl-CoA => Palmitoyl-CoA. Palmitoyl-CoA + NADP+ <=> trans-Hexadec-2-enoyl-CoA + NADPH + H+ (R01278, EC 1.3.1.38). Catalysed by mitochondrial enoyl-[acyl-carrier protein] reductase / trans-2-enoyl-CoA reductase: UCREL1_7638.

Reaction sequence 5 (genes listed for only part of it)
1) (6Z,9Z,12Z,15Z,18Z,21Z)-Tetracosahexaenoyl-CoA => (2E,6Z,9Z,12Z,15Z,18Z,21Z)-Tetracosaheptaenoyl-CoA. (6Z,9Z,12Z,15Z,18Z,21Z)-Tetracosahexaenoyl-CoA + Oxygen <=> (2E,6Z,9Z,12Z,15Z,18Z,21Z)-Tetracosaheptaenoyl-CoA + Hydrogen peroxide (R07934, EC 1.3.3.6). Catalysed by acyl-CoA oxidase: UCREL1_10025, UCREL1_4033.
2) (2E,6Z,9Z,12Z,15Z,18Z,21Z)-Tetracosaheptaenoyl-CoA => (3R,6Z,9Z,12Z,15Z,18Z,21Z)-3-Hydroxytetracosahexaenoyl-CoA. Reaction R07935.
3) (3R,6Z,9Z,12Z,15Z,18Z,21Z)-3-Hydroxytetracosahexaenoyl-CoA => (6Z,9Z,12Z,15Z,18Z,21Z)-3-Oxotetracosahexaenoyl-CoA. Reaction R07936.
4) (6Z,9Z,12Z,15Z,18Z,21Z)-3-Oxotetracosahexaenoyl-CoA => (4Z,7Z,10Z,13Z,16Z,19Z)-Docosahexaenoyl-CoA. (4Z,7Z,10Z,13Z,16Z,19Z)-Docosahexaenoyl-CoA + Acetyl-CoA <=> CoA + (6Z,9Z,12Z,15Z,18Z,21Z)-3-Oxotetracosahexaenoyl-CoA (R07937, EC 2.3.1.16, 2.3.1.176). Catalysed by acetyl-CoA acyltransferase 1: UCREL1_10554, UCREL1_2946, UCREL1_908; sterol carrier protein 2: UCREL1_7466.
5) New starting compound: (6Z,9Z,12Z,15Z,18Z)-Tetracosapentaenoyl-CoA => (2E,6Z,9Z,12Z,15Z,18Z)-Tetracosahexaenoyl-CoA. (6Z,9Z,12Z,15Z,18Z)-Tetracosapentaenoyl-CoA + Oxygen <=> (2E,6Z,9Z,12Z,15Z,18Z)-Tetracosahexaenoyl-CoA + Hydrogen peroxide (R07950, EC 1.3.3.6). Catalysed by acyl-CoA oxidase: UCREL1_10025, UCREL1_4033.
6) (2E,6Z,9Z,12Z,15Z,18Z)-Tetracosahexaenoyl-CoA => (3R,6Z,9Z,12Z,15Z,18Z)-3-Hydroxytetracosapentaenoyl-CoA. Reaction R07951.
7) (3R,6Z,9Z,12Z,15Z,18Z)-3-Hydroxytetracosapentaenoyl-CoA => (6Z,9Z,12Z,15Z,18Z)-3-Oxotetracosapentaenoyl-CoA. Reaction R07952.
8) (6Z,9Z,12Z,15Z,18Z)-3-Oxotetracosapentaenoyl-CoA => (4Z,7Z,10Z,13Z,16Z)-Docosapentaenoyl-CoA. (4Z,7Z,10Z,13Z,16Z)-Docosapentaenoyl-CoA + Acetyl-CoA <=> CoA + (6Z,9Z,12Z,15Z,18Z)-3-Oxotetracosapentaenoyl-CoA (R07953, EC 2.3.1.16, 2.3.1.176). Catalysed by acetyl-CoA acyltransferase 1: UCREL1_10554, UCREL1_2946, UCREL1_908; sterol carrier protein 2: UCREL1_7466.

Further reactions
* Hexadecanoic acid => Palmitoyl-CoA. ATP + Hexadecanoic acid + CoA <=> AMP + Palmitoyl-CoA + Diphosphate (R01280, EC 6.2.1.3). Catalysed by long-chain-fatty-acid---CoA ligase: UCREL1_1059, UCREL1_11813, UCREL1_2111.
* Hexadecanoyl-[acp] => 3-Oxostearoyl-[acp]. Hexadecanoyl-[acp] + Malonyl-[acyl-carrier protein] <=> 3-Oxostearoyl-[acp] + Acyl-carrier protein + CO2 (R07762, EC 2.3.1.179, 2.3.1.199). Catalysed by 3-oxoacyl-[acyl-carrier-protein] synthase II: UCREL1_4542; fatty acid elongase 3: UCREL1_4634, UCREL1_9701.
* 3-Oxostearoyl-[acp] => (3R)-3-Hydroxyoctadecanoyl-[acyl-carrier protein]. 3-Oxostearoyl-[acp] + NADPH + H+ <=> (3R)-3-Hydroxyoctadecanoyl-[acyl-carrier protein] + NADP+ (R07763, EC 1.1.1.100). Catalysed by 3-oxoacyl-[acyl-carrier protein] reductase: UCREL1_11155, UCREL1_9302, UCREL1_9775.
* Hexadecanoyl-[acp] => Palmitoyl-CoA. Hexadecanoyl-[acp] + CoA <=> Palmitoyl-CoA + Acyl-carrier protein (R10700, EC 2.3.1.86). Catalysed by fatty acid synthase subunit beta, fungi type: UCREL1_2864, UCREL1_3666.
* Palmitoyl-CoA => Hexadecanoic acid. Palmitoyl-CoA + H2O <=> CoA + Hexadecanoic acid (R01274, EC 3.1.2.22). Catalysed by palmitoyl-protein thioesterase: UCREL1_6808.
* Palmitoyl-CoA => 3-Oxostearoyl-CoA. Malonyl-CoA + Palmitoyl-CoA <=> 3-Oxostearoyl-CoA + CoA + CO2 (R07758, EC 2.3.1.199). Catalysed by fatty acid elongase 3: UCREL1_4634, UCREL1_9701.
* 3-Oxostearoyl-CoA => 3-Hydroxyoctadecanoyl-CoA. 3-Oxostearoyl-CoA + NADPH + H+ <=> 3-Hydroxyoctadecanoyl-CoA + NADP+ (R07759, EC 1.1.1.330). Catalysed by 17beta-estradiol 17-dehydrogenase / very-long-chain 3-oxoacyl-CoA reductase: UCREL1_10058, UCREL1_7947, UCREL1_8194, UCREL1_8209, UCREL1_9378.
* 3-Hydroxyoctadecanoyl-CoA => (2E)-Octadecenoyl-CoA. 3-Hydroxyoctadecanoyl-CoA <=> (2E)-Octadecenoyl-CoA + H2O (R07760, EC 4.2.1.134). Catalysed by very-long-chain (3R)-3-hydroxyacyl-CoA dehydratase: UCREL1_11623.
* (2E)-Octadecenoyl-CoA => Stearoyl-CoA. (2E)-Octadecenoyl-CoA + NADPH + H+ <=> Stearoyl-CoA + NADP+ (R07761, EC 1.3.1.93). Catalysed by very-long-chain enoyl-CoA reductase: UCREL1_8704.
* Links Stearoyl-CoA and Oleoyl-CoA. Stearoyl-CoA + 2 Ferrocytochrome b5 + Oxygen + 2 H+ <=> Oleoyl-CoA + 2 Ferricytochrome b5 + 2 H2O (R02222, EC 1.14.19.1). Catalysed by stearoyl-CoA desaturase (Delta-9 desaturase): UCREL1_3320.
* Links Oleoyl-CoA and Linoleoyl-CoA. Oleoyl-CoA + 2 Ferrocytochrome b5 + Oxygen + 2 H+ <=> Linoleoyl-CoA + 2 Ferricytochrome b5 + 2 H2O (R11043, EC 1.14.19.6). Catalysed by omega-6 fatty acid desaturase / acyl-lipid omega-6 desaturase (Delta-12 desaturase): UCREL1_5610.
* Linoleoyl-CoA => (9Z,12Z,15Z)-Octadecatrienoyl-CoA. Linoleoyl-CoA + 2 Ferrocytochrome b5 + Oxygen + 2 H+ <=> (9Z,12Z,15Z)-Octadecatrienoyl-CoA + 2 Ferricytochrome b5 + 2 H2O (R12205, EC 1.14.19.-). Catalysed by bifunctional Delta-12/omega-3 fatty acid desaturase: UCREL1_10483.
* Malonate => Malonyl-CoA. ATP + Malonate + CoA <=> AMP + Diphosphate + Malonyl-CoA (R12300, EC 6.2.1.76, 6.2.1.-). Catalysed by malonyl-CoA/methylmalonyl-CoA synthetase: UCREL1_8444.

Name of this pathway: Fatty acid metabolism - Eutypa lata
KEGG pathway ela01212
Class: Pathway map

Modules complete in this genome
* beta-Oxidation, acyl-CoA synthesis (M00086)
* Fatty acid elongation in endoplasmic reticulum (M00415)
* Fatty acid biosynthesis, initiation (M00082)
* Fatty acid biosynthesis, elongation (M00083)
* beta-Oxidation (M00087)
